Pathway: Purine metabolism - Haemophilus influenzae Rd KW20 (serotype d)
KEGG pathway hin00230
Organism: Haemophilus influenzae Rd KW20 (serotype d) (Prokaryotes > Bacteria > other Gammaproteobacteria > Haemophilus)
Genes are placed on KEGG's reference pathway by orthology. The organism may not use every step.
Class: Metabolism > Nucleotide metabolism

De novo purine biosynthesis, PRPP + glutamine => IMP (module M00048, complete in this genome):
(1) 5-Phospho-alpha-D-ribose 1-diphosphate + L-Glutamine => 5-Phosphoribosylamine. 5-Phosphoribosylamine + Diphosphate + L-Glutamate <=> L-Glutamine + 5-Phospho-alpha-D-ribose 1-diphosphate + H2O (R01072, EC 2.4.2.14). Catalysed by amidophosphoribosyltransferase: HI_1207.
(2) 5-Phosphoribosylamine => 5'-Phosphoribosylglycinamide. ATP + 5-Phosphoribosylamine + Glycine <=> ADP + Orthophosphate + 5'-Phosphoribosylglycinamide (R04144, EC 6.3.4.13). Catalysed by phosphoribosylamine---glycine ligase: HI_0888.
(3) 5'-Phosphoribosylglycinamide => 5'-Phosphoribosyl-N-formylglycinamide. 10-Formyltetrahydrofolate + 5'-Phosphoribosylglycinamide <=> Tetrahydrofolate + 5'-Phosphoribosyl-N-formylglycinamide (R04325, EC 2.1.2.2). Catalysed by phosphoribosylglycinamide formyltransferase 1: HI_1428.
(4) 5'-Phosphoribosyl-N-formylglycinamide => 2-(Formamido)-N1-(5'-phosphoribosyl)acetamidine. ATP + 5'-Phosphoribosyl-N-formylglycinamide + L-Glutamine + H2O <=> ADP + Orthophosphate + 2-(Formamido)-N1-(5'-phosphoribosyl)acetamidine + L-Glutamate (R04463, EC 6.3.5.3). Catalysed by phosphoribosylformylglycinamidine synthase: HI_0752.
(5) 2-(Formamido)-N1-(5'-phosphoribosyl)acetamidine => Aminoimidazole ribotide. ATP + 2-(Formamido)-N1-(5'-phosphoribosyl)acetamidine <=> ADP + Orthophosphate + Aminoimidazole ribotide (R04208, EC 6.3.3.1). Catalysed by phosphoribosylformylglycinamidine cyclo-ligase: HI_1429.
(6) Aminoimidazole ribotide => 5-Carboxyamino-1-(5-phospho-D-ribosyl)imidazole. ATP + Aminoimidazole ribotide + HCO3- <=> ADP + Orthophosphate + 5-Carboxyamino-1-(5-phospho-D-ribosyl)imidazole (R07404, EC 6.3.4.18). Catalysed by 5-(carboxyamino)imidazole ribonucleotide synthase: HI_1616.
(7) 5-Carboxyamino-1-(5-phospho-D-ribosyl)imidazole <=> 1-(5-Phospho-D-ribosyl)-5-amino-4-imidazolecarboxylate (R07405, EC 5.4.99.18). Catalysed by 5-(carboxyamino)imidazole ribonucleotide mutase: HI_1615.
(8) 1-(5-Phospho-D-ribosyl)-5-amino-4-imidazolecarboxylate <=> 1-(5'-Phosphoribosyl)-5-amino-4-(N-succinocarboxamide)-imidazole. ATP + 1-(5-Phospho-D-ribosyl)-5-amino-4-imidazolecarboxylate + L-Aspartate <=> ADP + Orthophosphate + 1-(5'-Phosphoribosyl)-5-amino-4-(N-succinocarboxamide)-imidazole (R04591, EC 6.3.2.6). Catalysed by phosphoribosylaminoimidazole-succinocarboxamide synthase: HI_1726.
(9) 1-(5'-Phosphoribosyl)-5-amino-4-(N-succinocarboxamide)-imidazole <=> 1-(5'-Phosphoribosyl)-5-amino-4-imidazolecarboxamide. 1-(5'-Phosphoribosyl)-5-amino-4-(N-succinocarboxamide)-imidazole <=> Fumarate + 1-(5'-Phosphoribosyl)-5-amino-4-imidazolecarboxamide (R04559, EC 4.3.2.2). Catalysed by adenylosuccinate lyase: HI_0639.
(10) 1-(5'-Phosphoribosyl)-5-amino-4-imidazolecarboxamide => 1-(5'-Phosphoribosyl)-5-formamido-4-imidazolecarboxamide. 10-Formyltetrahydrofolate + 1-(5'-Phosphoribosyl)-5-amino-4-imidazolecarboxamide <=> Tetrahydrofolate + 1-(5'-Phosphoribosyl)-5-formamido-4-imidazolecarboxamide (R04560, EC 2.1.2.3). Catalysed by phosphoribosylaminoimidazolecarboxamide formyltransferase / IMP cyclohydrolase: HI_0887.
(11) 1-(5'-Phosphoribosyl)-5-formamido-4-imidazolecarboxamide <=> IMP. IMP + H2O <=> 1-(5'-Phosphoribosyl)-5-formamido-4-imidazolecarboxamide (R01127, EC 3.5.4.10). Catalysed by phosphoribosylaminoimidazolecarboxamide formyltransferase / IMP cyclohydrolase: HI_0887.

Guanine ribonucleotide biosynthesis, IMP => GDP,GTP (module M00050, complete in this genome):
(1) IMP => Xanthosine 5'-phosphate. IMP + NAD+ + H2O <=> Xanthosine 5'-phosphate + NADH + H+ (R01130, EC 1.1.1.205). Catalysed by IMP dehydrogenase: HI_0221.
(2) Xanthosine 5'-phosphate => GMP. ATP + Xanthosine 5'-phosphate + Ammonia <=> AMP + Diphosphate + GMP (R01230, EC 6.3.5.2). Catalysed by GMP synthase (glutamine-hydrolysing): HI_0222. Alternatively: ATP + Xanthosine 5'-phosphate + L-Glutamine + H2O <=> AMP + Diphosphate + GMP + L-Glutamate (R01231, EC 6.3.5.2). Catalysed by GMP synthase (glutamine-hydrolysing): HI_0222.
(3) GMP <=> GDP. ATP + GMP <=> ADP + GDP (R00332, EC 2.7.4.8). Catalysed by guanylate kinase: HI_1743.
(4) GDP <=> GTP. ATP + GDP <=> ADP + GTP (R00330, EC 2.7.4.6). Catalysed by nucleoside-diphosphate kinase: HI_0876.

Adenine ribonucleotide biosynthesis, IMP => ADP,ATP (module M00049, complete in this genome):
(1) IMP => N6-(1,2-Dicarboxyethyl)-AMP. GTP + IMP + L-Aspartate <=> GDP + Orthophosphate + N6-(1,2-Dicarboxyethyl)-AMP (R01135, EC 6.3.4.4). Catalysed by adenylosuccinate synthase: HI_1633.
(2) N6-(1,2-Dicarboxyethyl)-AMP => AMP. N6-(1,2-Dicarboxyethyl)-AMP <=> Fumarate + AMP (R01083, EC 4.3.2.2). Catalysed by adenylosuccinate lyase: HI_0639.
(3) AMP <=> ADP. ATP + AMP <=> 2 ADP (R00127, EC 2.7.4.3). Catalysed by adenylate kinase: HI_0349.
(4) ADP <=> ATP. ATP + NDP <=> ADP + Nucleoside triphosphate (R00331, EC 2.7.4.6). Catalysed by nucleoside-diphosphate kinase: HI_0876.

Deoxyribonucleotide biosynthesis, ADP/GDP/CDP/UDP => dATP/dGTP/dCTP/dUTP (module M00053, complete in this genome):
(1) ADP => dADP. dADP + Thioredoxin disulfide + H2O <=> Thioredoxin + ADP (R02017, EC 1.17.4.1). Catalysed by ribonucleoside-diphosphate reductase alpha chain: HI_1659; ribonucleoside-diphosphate reductase beta chain: HI_1660.
(2) dADP <=> dATP. ATP + dADP <=> ADP + dATP (R01137, EC 2.7.4.6). Catalysed by nucleoside-diphosphate kinase: HI_0876.
(3) New starting compound: GDP => dGDP. dGDP + Thioredoxin disulfide + H2O <=> GDP + Thioredoxin (R02019, EC 1.17.4.1). Catalysed by ribonucleoside-diphosphate reductase alpha chain: HI_1659; ribonucleoside-diphosphate reductase beta chain: HI_1660.
(4) dGDP <=> dGTP. ATP + dGDP <=> ADP + dGTP (R01857, EC 2.7.4.6). Catalysed by nucleoside-diphosphate kinase: HI_0876.
(5) New starting compound: CDP => dCDP. dCDP + Thioredoxin disulfide + H2O <=> Thioredoxin + CDP (R02024, EC 1.17.4.1). Catalysed by ribonucleoside-diphosphate reductase alpha chain: HI_1659; ribonucleoside-diphosphate reductase beta chain: HI_1660.
(6) dCDP => dCTP. ATP + dCDP <=> ADP + dCTP (R02326, EC 2.7.4.6). Catalysed by nucleoside-diphosphate kinase: HI_0876.
(7) New starting compound: UDP => dUDP. dUDP + Thioredoxin disulfide + H2O <=> Thioredoxin + UDP (R02018, EC 1.17.4.1). Catalysed by ribonucleoside-diphosphate reductase alpha chain: HI_1659; ribonucleoside-diphosphate reductase beta chain: HI_1660.
(8) dUDP => dUTP. ATP + dUDP <=> ADP + dUTP (R02331, EC 2.7.4.6). Catalysed by nucleoside-diphosphate kinase: HI_0876.

Adenine ribonucleotide degradation, AMP => Urate (module M00958, partly present):
(1) AMP => IMP. Reaction R00181. No gene is listed for this step.
(2) IMP => Inosine. IMP + H2O <=> Inosine + Orthophosphate (R01126, EC 3.1.3.5). Catalysed by 5'/3'-nucleotidase: HI_0702; 5'-nucleotidase / UDP-sugar diphosphatase: HI_0206.
(3) From the substrate of step 1: AMP => Adenosine. AMP + H2O <=> Adenosine + Orthophosphate (R00183, EC 3.1.3.5). Catalysed by 5'/3'-nucleotidase: HI_0702; 5'-nucleotidase / UDP-sugar diphosphatase: HI_0206.
(4) Adenosine => Inosine. Adenosine + H2O <=> Inosine + Ammonia (R01560, EC 3.5.4.4). Catalysed by purine-nucleoside/S-methyl-5'-thioadenosine phosphorylase / adenosine deaminase: HI_0175.
(5) Inosine <=> Hypoxanthine. Inosine + Orthophosphate <=> Hypoxanthine + alpha-D-Ribose 1-phosphate (R01863, EC 2.4.2.1). Catalysed by purine-nucleoside phosphorylase: HI_0518; purine-nucleoside/S-methyl-5'-thioadenosine phosphorylase / adenosine deaminase: HI_0175.
(6) Hypoxanthine => Xanthine. Reaction R01768 or R01769. No gene is listed for this step.
(7) Xanthine => Urate. Reaction R02103 or R02107. No gene is listed for this step.

Guanine ribonucleotide degradation, GMP => Urate (module M00959, partly present):
(1) GMP => Guanosine. GMP + H2O <=> Guanosine + Orthophosphate (R01227, EC 3.1.3.5). Catalysed by 5'/3'-nucleotidase: HI_0702; 5'-nucleotidase / UDP-sugar diphosphatase: HI_0206.
(2) Guanosine <=> Guanine. Guanosine + Orthophosphate <=> Guanine + alpha-D-Ribose 1-phosphate (R02147, EC 2.4.2.1). Catalysed by purine-nucleoside phosphorylase: HI_0518; purine-nucleoside/S-methyl-5'-thioadenosine phosphorylase / adenosine deaminase: HI_0175.
(3) Guanine => Xanthine. Reaction R01676. No gene is listed for this step.
(4) Xanthine => Urate. Reaction R02103 or R02107. No gene is listed for this step.

Further reactions:
* D-Ribose 5-phosphate => 5-Phospho-alpha-D-ribose 1-diphosphate. ATP + D-Ribose 5-phosphate <=> AMP + 5-Phospho-alpha-D-ribose 1-diphosphate (R01049, EC 2.7.6.1). Catalysed by ribose-phosphate pyrophosphokinase: HI_1609.
* 1-(5'-Phosphoribosyl)-5-amino-4-imidazolecarboxamide <=> 5-Amino-4-imidazolecarboxyamide. 1-(5'-Phosphoribosyl)-5-amino-4-imidazolecarboxamide + Diphosphate <=> 5-Amino-4-imidazolecarboxyamide + 5-Phospho-alpha-D-ribose 1-diphosphate (R04378, EC 2.4.2.7). Catalysed by adenine phosphoribosyltransferase: HI_1230.
* Hypoxanthine => IMP. IMP + Diphosphate <=> Hypoxanthine + 5-Phospho-alpha-D-ribose 1-diphosphate (R01132, EC 2.4.2.8). Catalysed by hypoxanthine phosphoribosyltransferase: HI_1153.
* Adenine <=> Deoxyadenosine. Deoxyadenosine + Orthophosphate <=> Adenine + 2-Deoxy-D-ribose 1-phosphate (R02557, EC 2.4.2.1). Catalysed by purine-nucleoside phosphorylase: HI_0518.
* dAMP <=> dADP. ATP + dAMP <=> ADP + dADP (R01547, EC 2.7.4.3). Catalysed by adenylate kinase: HI_0349.
* dAMP <=> Deoxyadenosine. dAMP + H2O <=> Deoxyadenosine + Orthophosphate (R02088, EC 3.1.3.5). Catalysed by 5'/3'-nucleotidase: HI_0702; 5'-nucleotidase / UDP-sugar diphosphatase: HI_0206.
* Deoxyinosine <=> Hypoxanthine. Deoxyinosine + Orthophosphate <=> Hypoxanthine + 2-Deoxy-D-ribose 1-phosphate (R02748, EC 2.4.2.1). Catalysed by purine-nucleoside phosphorylase: HI_0518.
* AMP <=> Adenine. AMP + Diphosphate <=> Adenine + 5-Phospho-alpha-D-ribose 1-diphosphate (R00190, EC 2.4.2.7). Catalysed by adenine phosphoribosyltransferase: HI_1230.
* Adenosine <=> Adenine. Adenosine + Orthophosphate <=> Adenine + alpha-D-Ribose 1-phosphate (R01561, EC 2.4.2.1). Catalysed by purine-nucleoside phosphorylase: HI_0518; purine-nucleoside/S-methyl-5'-thioadenosine phosphorylase / adenosine deaminase: HI_0175.
* Xanthine => Xanthosine 5'-phosphate. Xanthosine 5'-phosphate + Diphosphate <=> Xanthine + 5-Phospho-alpha-D-ribose 1-diphosphate (R02142, EC 2.4.2.22, 2.4.2.8). Catalysed by hypoxanthine phosphoribosyltransferase: HI_1153; xanthine phosphoribosyltransferase: HI_0674, HI_0692.
* Xanthosine 5'-phosphate => Xanthosine. Xanthosine 5'-phosphate + H2O <=> Xanthosine + Orthophosphate (R02719, EC 3.1.3.5). Catalysed by 5'/3'-nucleotidase: HI_0702; 5'-nucleotidase / UDP-sugar diphosphatase: HI_0206.
* Xanthosine <=> Xanthine. Xanthosine + Orthophosphate <=> Xanthine + alpha-D-Ribose 1-phosphate (R02297, EC 2.4.2.1). Catalysed by purine-nucleoside phosphorylase: HI_0518.
* Urea => HCO3- + Ammonia. Urea + 2 H2O <=> HCO3- + 2 Ammonia (R13420, EC 3.5.1.5). Catalysed by urease subunit alpha: HI_0539; urease subunit beta: HI_0540; urease subunit gamma: HI_0541.
* Carbamoyl phosphate => HCO3- + Ammonia. ATP + Ammonia + HCO3- <=> ADP + Carbamoyl phosphate + H2O (R00150, EC 2.7.2.2). Catalysed by carbamate kinase: HI_0595.
* P1,P4-Bis(5'-adenosyl)tetraphosphate => ADP. P1,P4-Bis(5'-adenosyl)tetraphosphate + H2O <=> 2 ADP (R00125, EC 3.6.1.41). Catalysed by bis(5'-nucleosyl)-tetraphosphatase (symmetrical): HI_0551.
* ATP => AMP. ATP + H2O <=> AMP + Diphosphate (R00087, EC 3.6.1.9). Catalysed by nucleoside triphosphate diphosphatase: HI_0460.
* ATP => 3',5'-Cyclic AMP. ATP <=> 3',5'-Cyclic AMP + Diphosphate (R00089, EC 4.6.1.1). Catalysed by adenylate cyclase, class 1: HI_0604.
* 3',5'-Cyclic AMP => AMP. 3',5'-Cyclic AMP + H2O <=> AMP (R00191, EC 3.1.4.53). Catalysed by 3',5'-cyclic-AMP phosphodiesterase: HI_0399.
* ATP => dATP. ATP + Formate <=> dATP + CO2 + H2O (R11634, EC 1.1.98.6). Catalysed by ribonucleoside-triphosphate reductase (formate): HI_0075.
* Guanine => GMP. GMP + Diphosphate <=> Guanine + 5-Phospho-alpha-D-ribose 1-diphosphate (R01229, EC 2.4.2.22, 2.4.2.8). Catalysed by hypoxanthine phosphoribosyltransferase: HI_1153; xanthine phosphoribosyltransferase: HI_0674, HI_0692.
* dGTP => dGMP. dGTP + H2O <=> dGMP + Diphosphate (R01855, EC 3.6.1.-). Catalysed by XTP/dITP diphosphohydrolase: HI_0260.
* dGMP <=> Deoxyguanosine. dGMP + H2O <=> Deoxyguanosine + Orthophosphate (R01968, EC 3.1.3.5). Catalysed by 5'/3'-nucleotidase: HI_0702; 5'-nucleotidase / UDP-sugar diphosphatase: HI_0206.
* dGMP <=> dGDP. ATP + dGMP <=> ADP + dGDP (R02090, EC 2.7.4.8). Catalysed by guanylate kinase: HI_1743.
* N6-Succino-2-amino-2'-deoxyadenylate => dZMP. N6-Succino-2-amino-2'-deoxyadenylate <=> dZMP + Fumarate (R12851, EC 4.3.2.2). Catalysed by adenylosuccinate lyase: HI_0639.
* dZMP => dZDP. dZMP + ATP <=> dZDP + ADP (R12852, EC 2.7.4.8). Catalysed by guanylate kinase: HI_1743.
* dZDP => dZTP. dZDP + ATP <=> dZTP + ADP (R12853, EC 2.7.4.6). Catalysed by nucleoside-diphosphate kinase: HI_0876.
* Deoxyguanosine <=> Guanine. Deoxyguanosine + Orthophosphate <=> Guanine + 2-Deoxy-D-ribose 1-phosphate (R01969, EC 2.4.2.1). Catalysed by purine-nucleoside phosphorylase: HI_0518.
* GTP => GMP. GTP + H2O <=> GMP + Diphosphate (R00426, EC 3.6.1.9). Catalysed by nucleoside triphosphate diphosphatase: HI_0460.
* GTP => Guanosine 3'-diphosphate 5'-triphosphate. ATP + GTP <=> AMP + Guanosine 3'-diphosphate 5'-triphosphate (R00429, EC 2.7.6.5). Catalysed by GTP pyrophosphokinase: HI_0334; GTP diphosphokinase / guanosine-3',5'-bis(diphosphate) 3'-diphosphatase: HI_1741.
* Guanosine 3'-diphosphate 5'-triphosphate <=> Guanosine 3',5'-bis(diphosphate). Guanosine 3'-diphosphate 5'-triphosphate + H2O <=> Guanosine 3',5'-bis(diphosphate) + Orthophosphate (R03409, EC 3.6.1.11, 3.6.1.40). Catalysed by exopolyphosphatase / guanosine-5'-triphosphate,3'-diphosphate pyrophosphatase: HI_0695.
* Guanosine 3',5'-bis(diphosphate) <=> GDP. Guanosine 3',5'-bis(diphosphate) + H2O <=> GDP + Diphosphate (R00336, EC 3.1.7.2). Catalysed by GTP diphosphokinase / guanosine-3',5'-bis(diphosphate) 3'-diphosphatase: HI_1741.
* GTP => 3',5'-Cyclic GMP. GTP <=> 3',5'-Cyclic GMP + Diphosphate (R00434, EC 4.6.1.1). Catalysed by adenylate cyclase, class 1: HI_0604.
* GTP => dGTP. GTP + Formate <=> dGTP + CO2 + H2O (R11633, EC 1.1.98.6). Catalysed by ribonucleoside-triphosphate reductase (formate): HI_0075.
* IDP <=> ITP. ATP + IDP <=> ADP + ITP (R00722, EC 2.7.4.6). Catalysed by nucleoside-diphosphate kinase: HI_0876.
* ITP => IMP. ITP + H2O <=> IMP + Diphosphate (R00720, EC 3.6.1.66). Catalysed by XTP/dITP diphosphohydrolase: HI_0260; nucleoside triphosphate diphosphatase: HI_0460.
* ADP-ribose => D-Ribose 5-phosphate. ADP-ribose + H2O <=> AMP + D-Ribose 5-phosphate (R01054, EC 3.6.1.13, 3.6.1.-). Catalysed by ADP-ribose diphosphatase: HI_0398.
* XTP => Xanthosine 5'-phosphate. XTP + H2O <=> Xanthosine 5'-phosphate + Diphosphate (R02720, EC 3.6.1.66). Catalysed by XTP/dITP diphosphohydrolase: HI_0260.
* dIDP <=> dITP. ATP + dIDP <=> ADP + dITP (R03530, EC 2.7.4.6). Catalysed by nucleoside-diphosphate kinase: HI_0876.
* dITP => 2'-Deoxyinosine 5'-phosphate. dITP + H2O <=> 2'-Deoxyinosine 5'-phosphate + Diphosphate (R03531, EC 3.6.1.66). Catalysed by XTP/dITP diphosphohydrolase: HI_0260.
* 2',3'-Cyclic AMP => 3'-AMP. 2',3'-Cyclic AMP + H2O <=> 3'-AMP (R03537, EC 3.1.4.16). Catalysed by 2',3'-cyclic-nucleotide 2'-phosphodiesterase / 3'-nucleotidase: HI_0583.
* 3'-AMP => Adenosine. 3'-AMP + H2O <=> Adenosine + Orthophosphate (R01562, EC 3.1.3.6). Catalysed by 2',3'-cyclic-nucleotide 2'-phosphodiesterase / 3'-nucleotidase: HI_0583; 5'/3'-nucleotidase: HI_0702.
* 2',3'-Cyclic GMP => Guanosine 3'-phosphate. 2',3'-Cyclic GMP + H2O <=> Guanosine 3'-phosphate (R05135, EC 3.1.4.16). Catalysed by 2',3'-cyclic-nucleotide 2'-phosphodiesterase / 3'-nucleotidase: HI_0583.
* Guanosine 3'-phosphate => Guanosine. Guanosine 3'-phosphate + H2O <=> Guanosine + Orthophosphate (R02148, EC 3.1.3.6). Catalysed by 2',3'-cyclic-nucleotide 2'-phosphodiesterase / 3'-nucleotidase: HI_0583; 5'/3'-nucleotidase: HI_0702.

Modules complete in this genome:
* De novo purine biosynthesis, PRPP + glutamine => IMP (M00048)
* Adenine ribonucleotide biosynthesis, IMP => ADP,ATP (M00049)
* Guanine ribonucleotide biosynthesis, IMP => GDP,GTP (M00050)
* Deoxyribonucleotide biosynthesis, ADP/GDP/CDP/UDP => dATP/dGTP/dCTP/dUTP (M00053)
* PRPP biosynthesis, ribose-5P => PRPP (M00005)
